Taurine and hypotaurine metabolism in Klebsiella pneumoniae subsp pneumoniae Ecl8
Subsystem of AGORA2 Klebsiella pneumoniae subsp pneumoniae Ecl8, a genome-scale metabolic model of Klebsiella pneumoniae subsp pneumoniae Ecl8, version 2.01. It holds 3 reactions and 9 genes.
Reactions are grouped by the subsystem they have in other AGORA2 strains.

reaction | equation | compartment | EC | gene rule | PMID
3-Sulfoalanine Carboxy-Lyase | L-cysteate(1-) + proton → Carbon dioxide + Taurine | cytoplasm | 4.1.1.15, 4.1.1.29 | WP_032448102.1 | -
L-arginine:taurine amidinotransferase | L-arginine + Taurine ⇌ Ornithine + Taurocyamine | cytoplasm | - | BN373_RS15940 or BN373_RS00725 or WP_004174884.1 or WP_004222589.1 or BN373_RS22075 or WP_014599125.1 or BN373_RS07685 | -
Hypotaurine:NAD+ Oxidoreductase | Water + Hypotaurine + Nicotinamide adenine dinucleotide ⇌ proton + Nicotinamide adenine dinucleotide - reduced + Taurine | cytoplasm | - | WP_002921271.1 | -

Genes: WP_032448102.1, BN373_RS15940, BN373_RS00725, WP_004174884.1, WP_004222589.1, BN373_RS22075, WP_014599125.1, BN373_RS07685, WP_002921271.1